A KEGG organism pathway
Organism: Streptomyces laurentii (Prokaryotes > Bacteria > Actinomycetota > Streptomyces) (part 1 of 9)
Projected from a reference pathway through KEGG orthologs, so not all of it need apply to this organism.

Reaction sequence 1 (genes listed for only part of it):
(1) Palmitoyl-CoA <=> trans-Hexadec-2-enoyl-CoA. Palmitoyl-CoA + FAD <=> trans-Hexadec-2-enoyl-CoA + FADH2 (R01279, EC 1.3.8.7, 1.3.8.8). Catalysed by acyl-CoA dehydrogenase: SLA_1231; long-chain-acyl-CoA dehydrogenase: SLA_2521, SLA_6361.
(2) trans-Hexadec-2-enoyl-CoA <=> (S)-3-Hydroxyhexadecanoyl-CoA. (S)-3-Hydroxyhexadecanoyl-CoA <=> trans-Hexadec-2-enoyl-CoA + H2O (R04738, EC 4.2.1.17). Catalysed by enoyl-CoA hydratase: SLA_5349; 3-hydroxyacyl-CoA dehydrogenase / enoyl-CoA hydratase / 3-hydroxybutyryl-CoA epimerase: SLA_6363.
(3) (S)-3-Hydroxyhexadecanoyl-CoA <=> 3-Oxopalmitoyl-CoA. (S)-3-Hydroxyhexadecanoyl-CoA + NAD+ <=> 3-Oxopalmitoyl-CoA + NADH + H+ (R04737, EC 1.1.1.35). Catalysed by 3-hydroxyacyl-CoA dehydrogenase / enoyl-CoA hydratase / 3-hydroxybutyryl-CoA epimerase: SLA_6363.
(4) 3-Oxopalmitoyl-CoA <=> Tetradecanoyl-CoA + Acetyl-CoA. Tetradecanoyl-CoA + Acetyl-CoA <=> CoA + 3-Oxopalmitoyl-CoA (R03991, EC 2.3.1.16). Catalysed by acetyl-CoA acyltransferase: SLA_1564, SLA_1951, SLA_1921, SLA_5898.
(5) Tetradecanoyl-CoA <=> trans-Tetradec-2-enoyl-CoA. Tetradecanoyl-CoA + FAD <=> trans-Tetradec-2-enoyl-CoA + FADH2 (R03990, EC 1.3.8.7, 1.3.8.8). Catalysed by acyl-CoA dehydrogenase: SLA_1231; long-chain-acyl-CoA dehydrogenase: SLA_2521, SLA_6361.
(6) trans-Tetradec-2-enoyl-CoA <=> (S)-3-Hydroxytetradecanoyl-CoA. (S)-3-Hydroxytetradecanoyl-CoA <=> trans-Tetradec-2-enoyl-CoA + H2O (R04740, EC 4.2.1.17). Catalysed by enoyl-CoA hydratase: SLA_5349; 3-hydroxyacyl-CoA dehydrogenase / enoyl-CoA hydratase / 3-hydroxybutyryl-CoA epimerase: SLA_6363.
(7) (S)-3-Hydroxytetradecanoyl-CoA <=> 3-Oxotetradecanoyl-CoA. (S)-3-Hydroxytetradecanoyl-CoA + NAD+ <=> 3-Oxotetradecanoyl-CoA + NADH (R04739, EC 1.1.1.35). Catalysed by 3-hydroxyacyl-CoA dehydrogenase / enoyl-CoA hydratase / 3-hydroxybutyryl-CoA epimerase: SLA_6363.
(8) 3-Oxotetradecanoyl-CoA <=> Lauroyl-CoA + Acetyl-CoA. Lauroyl-CoA + Acetyl-CoA <=> CoA + 3-Oxotetradecanoyl-CoA (R03858, EC 2.3.1.16). Catalysed by acetyl-CoA acyltransferase: SLA_1564, SLA_1951, SLA_1921, SLA_5898.
(9) Lauroyl-CoA <=> 2-trans-Dodecenoyl-CoA. Lauroyl-CoA + FAD <=> 2-trans-Dodecenoyl-CoA + FADH2 (R03857, EC 1.3.8.7, 1.3.8.8). Catalysed by acyl-CoA dehydrogenase: SLA_1231; long-chain-acyl-CoA dehydrogenase: SLA_2521, SLA_6361.
(10) 2-trans-Dodecenoyl-CoA <=> (S)-3-Hydroxydodecanoyl-CoA. (S)-3-Hydroxydodecanoyl-CoA <=> 2-trans-Dodecenoyl-CoA + H2O (R04170, EC 4.2.1.17). Catalysed by enoyl-CoA hydratase: SLA_5349; 3-hydroxyacyl-CoA dehydrogenase / enoyl-CoA hydratase / 3-hydroxybutyryl-CoA epimerase: SLA_6363.
(11) (S)-3-Hydroxydodecanoyl-CoA <=> 3-Oxododecanoyl-CoA. (S)-3-Hydroxydodecanoyl-CoA + NAD+ <=> 3-Oxododecanoyl-CoA + NADH + H+ (R04741, EC 1.1.1.35). Catalysed by 3-hydroxyacyl-CoA dehydrogenase / enoyl-CoA hydratase / 3-hydroxybutyryl-CoA epimerase: SLA_6363.
(12) 3-Oxododecanoyl-CoA <=> Decanoyl-CoA + Acetyl-CoA. Decanoyl-CoA + Acetyl-CoA <=> CoA + 3-Oxododecanoyl-CoA (R04742, EC 2.3.1.16). Catalysed by acetyl-CoA acyltransferase: SLA_1564, SLA_1951, SLA_1921, SLA_5898.
(13) Decanoyl-CoA <=> trans-Dec-2-enoyl-CoA. Decanoyl-CoA + FAD <=> trans-Dec-2-enoyl-CoA + FADH2 (R04754, EC 1.3.8.7, 1.3.8.8). Catalysed by acyl-CoA dehydrogenase: SLA_1231; long-chain-acyl-CoA dehydrogenase: SLA_2521, SLA_6361.
(14) trans-Dec-2-enoyl-CoA <=> (S)-Hydroxydecanoyl-CoA. (S)-Hydroxydecanoyl-CoA <=> trans-Dec-2-enoyl-CoA + H2O (R04744, EC 4.2.1.17). Catalysed by enoyl-CoA hydratase: SLA_5349; 3-hydroxyacyl-CoA dehydrogenase / enoyl-CoA hydratase / 3-hydroxybutyryl-CoA epimerase: SLA_6363.
(15) (S)-Hydroxydecanoyl-CoA <=> 3-Oxodecanoyl-CoA. Reaction R04743. No gene is listed for this step.
(16) 3-Oxodecanoyl-CoA <=> Octanoyl-CoA + Acetyl-CoA. Octanoyl-CoA + Acetyl-CoA <=> CoA + 3-Oxodecanoyl-CoA (R03778, EC 2.3.1.16). Catalysed by acetyl-CoA acyltransferase: SLA_1564, SLA_1951, SLA_1921, SLA_5898.
(17) Octanoyl-CoA <=> trans-Oct-2-enoyl-CoA. Octanoyl-CoA + FAD <=> trans-Oct-2-enoyl-CoA + FADH2 (R03777, EC 1.3.8.7, 1.3.8.8). Catalysed by acyl-CoA dehydrogenase: SLA_1231; long-chain-acyl-CoA dehydrogenase: SLA_2521, SLA_6361.
(18) trans-Oct-2-enoyl-CoA <=> (S)-3-Hydroxyoctanoyl-CoA. (S)-3-Hydroxyoctanoyl-CoA <=> trans-Oct-2-enoyl-CoA + H2O (R04746, EC 4.2.1.17). Catalysed by enoyl-CoA hydratase: SLA_5349; 3-hydroxyacyl-CoA dehydrogenase / enoyl-CoA hydratase / 3-hydroxybutyryl-CoA epimerase: SLA_6363.
(19) (S)-3-Hydroxyoctanoyl-CoA <=> 3-Oxooctanoyl-CoA. (S)-3-Hydroxyoctanoyl-CoA + NAD+ <=> 3-Oxooctanoyl-CoA + NADH + H+ (R04745, EC 1.1.1.35). Catalysed by 3-hydroxyacyl-CoA dehydrogenase / enoyl-CoA hydratase / 3-hydroxybutyryl-CoA epimerase: SLA_6363.
(20) 3-Oxooctanoyl-CoA <=> Hexanoyl-CoA + Acetyl-CoA. Hexanoyl-CoA + Acetyl-CoA <=> CoA + 3-Oxooctanoyl-CoA (R04747, EC 2.3.1.16). Catalysed by acetyl-CoA acyltransferase: SLA_1564, SLA_1951, SLA_1921, SLA_5898.
(21) Hexanoyl-CoA <=> trans-Hex-2-enoyl-CoA. Hexanoyl-CoA + FAD <=> trans-Hex-2-enoyl-CoA + FADH2 (R04751, EC 1.3.8.7, 1.3.8.8). Catalysed by acyl-CoA dehydrogenase: SLA_1231; long-chain-acyl-CoA dehydrogenase: SLA_2521, SLA_6361.
(22) trans-Hex-2-enoyl-CoA <=> (S)-Hydroxyhexanoyl-CoA. (S)-Hydroxyhexanoyl-CoA <=> trans-Hex-2-enoyl-CoA + H2O (R04749, EC 4.2.1.17). Catalysed by enoyl-CoA hydratase: SLA_5349; 3-hydroxyacyl-CoA dehydrogenase / enoyl-CoA hydratase / 3-hydroxybutyryl-CoA epimerase: SLA_6363.
(23) (S)-Hydroxyhexanoyl-CoA <=> 3-Oxohexanoyl-CoA. (S)-Hydroxyhexanoyl-CoA + NAD+ <=> 3-Oxohexanoyl-CoA + NADH + H+ (R04748, EC 1.1.1.35). Catalysed by 3-hydroxyacyl-CoA dehydrogenase / enoyl-CoA hydratase / 3-hydroxybutyryl-CoA epimerase: SLA_6363.
(24) 3-Oxohexanoyl-CoA <=> Butanoyl-CoA + Acetyl-CoA. Acetyl-CoA + Butanoyl-CoA <=> CoA + 3-Oxohexanoyl-CoA (R01177, EC 2.3.1.16, 2.3.1.9). Catalysed by acetyl-CoA C-acetyltransferase: SLA_0177, SLA_1564, SLA_1951, SLA_2811, SLA_5275, SLA_6362; acetyl-CoA acyltransferase: SLA_1564, SLA_1951, SLA_1921, SLA_5898.
(25) Butanoyl-CoA <=> Crotonoyl-CoA. Butanoyl-CoA + FAD <=> FADH2 + Crotonoyl-CoA (R01175, EC 1.3.8.7). Catalysed by acyl-CoA dehydrogenase: SLA_1231.
(26) Crotonoyl-CoA <=> (S)-3-Hydroxybutanoyl-CoA. (S)-3-Hydroxybutanoyl-CoA <=> Crotonoyl-CoA + H2O (R03026, EC 4.2.1.17). Catalysed by enoyl-CoA hydratase: SLA_5349; 3-hydroxyacyl-CoA dehydrogenase / enoyl-CoA hydratase / 3-hydroxybutyryl-CoA epimerase: SLA_6363.
(27) (S)-3-Hydroxybutanoyl-CoA <=> Acetoacetyl-CoA. (S)-3-Hydroxybutanoyl-CoA + NAD+ <=> Acetoacetyl-CoA + NADH + H+ (R01975, EC 1.1.1.35). Catalysed by 3-hydroxyacyl-CoA dehydrogenase / enoyl-CoA hydratase / 3-hydroxybutyryl-CoA epimerase: SLA_6363.
(28) Acetoacetyl-CoA <=> Acetyl-CoA. 2 Acetyl-CoA <=> CoA + Acetoacetyl-CoA (R00238, EC 2.3.1.16, 2.3.1.9). Catalysed by acetyl-CoA C-acetyltransferase: SLA_0177, SLA_1564, SLA_1951, SLA_2811, SLA_5275, SLA_6362; acetyl-CoA acyltransferase: SLA_1564, SLA_1951, SLA_1921, SLA_5898.

Reaction sequence 2:
(1) Acetyl-CoA + Oxaloacetate <=> Citrate. Citrate + CoA <=> Acetyl-CoA + H2O + Oxaloacetate (R00351, EC 2.3.3.1). Catalysed by citrate synthase: SLA_2494, SLA_4307.
(2) Citrate <=> Isocitrate. Citrate <=> cis-Aconitate + H2O (R01325, EC 4.2.1.3). Catalysed by aconitate hydratase A / 2-methylisocitrate dehydratase: SLA_5873. Then: Isocitrate <=> cis-Aconitate + H2O (R01900, EC 4.2.1.3). Catalysed by aconitate hydratase A / 2-methylisocitrate dehydratase: SLA_5873. Alternatively: Citrate <=> Isocitrate (R01324, EC 4.2.1.3). Catalysed by aconitate hydratase A / 2-methylisocitrate dehydratase: SLA_5873.
(3) Isocitrate <=> 2-Oxoglutarate. Isocitrate + NADP+ <=> Oxalosuccinate + NADPH + H+ (R01899, EC 1.1.1.42). Catalysed by isocitrate dehydrogenase: SLA_0331. Then: Oxalosuccinate <=> 2-Oxoglutarate + CO2 (R00268, EC 1.1.1.42). Catalysed by isocitrate dehydrogenase: SLA_0331. Alternatively: Isocitrate + NADP+ <=> 2-Oxoglutarate + CO2 + NADPH + H+ (R00267, EC 1.1.1.42). Catalysed by isocitrate dehydrogenase: SLA_0331.
(4) 2-Oxoglutarate + Enzyme N6-(lipoyl)lysine => [Dihydrolipoyllysine-residue succinyltransferase] S-succinyldihydrolipoyllysine. 2-Oxoglutarate + Thiamin diphosphate <=> 3-Carboxy-1-hydroxypropyl-ThPP + CO2 (R00621, EC 1.2.4.2). Catalysed by multifunctional 2-oxoglutarate metabolism enzyme: SLA_5118. Then: 3-Carboxy-1-hydroxypropyl-ThPP + Enzyme N6-(lipoyl)lysine <=> [Dihydrolipoyllysine-residue succinyltransferase] S-succinyldihydrolipoyllysine + Thiamin diphosphate (R03316, EC 1.2.4.2). Catalysed by multifunctional 2-oxoglutarate metabolism enzyme: SLA_5118. Alternatively: 2-Oxoglutarate + Enzyme N6-(lipoyl)lysine <=> [Dihydrolipoyllysine-residue succinyltransferase] S-succinyldihydrolipoyllysine + CO2 (R01700, EC 1.2.4.2). Catalysed by multifunctional 2-oxoglutarate metabolism enzyme: SLA_5118.
(5) [Dihydrolipoyllysine-residue succinyltransferase] S-succinyldihydrolipoyllysine => Succinyl-CoA + Enzyme N6-(dihydrolipoyl)lysine. Succinyl-CoA + Enzyme N6-(dihydrolipoyl)lysine <=> CoA + [Dihydrolipoyllysine-residue succinyltransferase] S-succinyldihydrolipoyllysine (R02570, EC 2.3.1.61). Catalysed by multifunctional 2-oxoglutarate metabolism enzyme: SLA_5118.
(6) Enzyme N6-(dihydrolipoyl)lysine <=> Enzyme N6-(lipoyl)lysine. Enzyme N6-(dihydrolipoyl)lysine + NAD+ <=> Enzyme N6-(lipoyl)lysine + NADH + H+ (R07618, EC 1.8.1.4). Catalysed by dihydrolipoyl dehydrogenase: SLA_1771, SLA_3757.
- Alternative to steps 4-5: 2-Oxoglutarate <=> Succinyl-CoA. 2 Reduced ferredoxin + Succinyl-CoA + CO2 + 2 H+ <=> 2 Oxidized ferredoxin + 2-Oxoglutarate + CoA (R01197, EC 1.2.7.11, 1.2.7.3). Catalysed by 2-oxoglutarate/2-oxoacid ferredoxin oxidoreductase subunit alpha: SLA_3069, SLA_4469; 2-oxoglutarate/2-oxoacid ferredoxin oxidoreductase subunit beta: SLA_3068, SLA_4468.
(7) Succinyl-CoA <=> Succinate. ATP + Succinate + CoA <=> ADP + Orthophosphate + Succinyl-CoA (R00405, EC 6.2.1.5). Catalysed by succinyl-CoA synthetase alpha subunit: SLA_4671; succinyl-CoA synthetase beta subunit: SLA_4670.
(8) Succinate <=> Fumarate. Quinone + Succinate <=> Hydroquinone + Fumarate (R02164, EC 1.3.5.1). Catalysed by succinate dehydrogenase flavoprotein subunit: SLA_4717, SLA_6633; succinate dehydrogenase iron-sulfur subunit: SLA_4716, SLA_6634; succinate dehydrogenase cytochrome b subunit: SLA_6632; succinate dehydrogenase membrane anchor subunit: SLA_4718.
(9) Fumarate <=> (S)-Malate. (S)-Malate <=> Fumarate + H2O (R01082, EC 4.2.1.2). Catalysed by fumarate hydratase, class I: SLA_4899; fumarate hydratase, class II: SLA_4895.
(10) (S)-Malate <=> Oxaloacetate. (S)-Malate + NAD+ <=> Oxaloacetate + NADH + H+ (R00342, EC 1.1.1.37). Catalysed by malate dehydrogenase: SLA_4685.

Reaction sequence 3:
(1) beta-D-Glucose 6-phosphate <=> D-Glucono-1,5-lactone 6-phosphate. beta-D-Glucose 6-phosphate + NADP+ <=> D-Glucono-1,5-lactone 6-phosphate + NADPH + H+ (R02736, EC 1.1.1.363, 1.1.1.49). Catalysed by glucose-6-phosphate 1-dehydrogenase: SLA_1458. Alternatively: beta-D-Glucose 6-phosphate + NAD+ <=> D-Glucono-1,5-lactone 6-phosphate + NADH + H+ (R10907, EC 1.1.1.363). Catalysed by glucose-6-phosphate 1-dehydrogenase: SLA_1458.
(2) D-Glucono-1,5-lactone 6-phosphate <=> 6-Phospho-D-gluconate. D-Glucono-1,5-lactone 6-phosphate + H2O <=> 6-Phospho-D-gluconate (R02035, EC 3.1.1.31). Catalysed by 6-phosphogluconolactonase: SLA_1460.
(3) 6-Phospho-D-gluconate <=> D-Ribulose 5-phosphate. 6-Phospho-D-gluconate + NADP+ <=> D-Ribulose 5-phosphate + CO2 + NADPH + H+ (R01528, EC 1.1.1.44). Catalysed by 6-phosphogluconate dehydrogenase: SLA_3684. Alternatively: 6-Phospho-D-gluconate + NAD+ <=> D-Ribulose 5-phosphate + CO2 + NADH + H+ (R10221, EC 1.1.1.343). Catalysed by 6-phosphogluconate dehydrogenase: SLA_3684.
(4) D-Ribulose 5-phosphate <=> D-Xylulose 5-phosphate (R01529, EC 5.1.3.1). Catalysed by ribulose-phosphate 3-epimerase: SLA_0963.
(5) From the product of step 3: D-Ribulose 5-phosphate <=> D-Ribose 5-phosphate. D-Ribose 5-phosphate <=> D-Ribulose 5-phosphate (R01056, EC 5.3.1.6). Catalysed by ribose 5-phosphate isomerase B: SLA_2308.
(6) D-Ribose 5-phosphate + D-Xylulose 5-phosphate <=> Sedoheptulose 7-phosphate + D-Glyceraldehyde 3-phosphate. Sedoheptulose 7-phosphate + D-Glyceraldehyde 3-phosphate <=> D-Ribose 5-phosphate + D-Xylulose 5-phosphate (R01641, EC 2.2.1.1). Catalysed by transketolase: SLA_1456, SLA_6889.
(7) Sedoheptulose 7-phosphate + D-Glyceraldehyde 3-phosphate <=> D-Erythrose 4-phosphate + D-Fructose 6-phosphate (R08575, EC 2.2.1.2). Catalysed by transaldolase: SLA_1457.
(8) D-Erythrose 4-phosphate + D-Xylulose 5-phosphate <=> D-Fructose 6-phosphate + D-Glyceraldehyde 3-phosphate. D-Fructose 6-phosphate + D-Glyceraldehyde 3-phosphate <=> D-Erythrose 4-phosphate + D-Xylulose 5-phosphate (R01067, EC 2.2.1.1). Catalysed by transketolase: SLA_1456, SLA_6889.
(9) D-Fructose 6-phosphate <=> alpha-D-Glucose 6-phosphate. alpha-D-Glucose 6-phosphate <=> D-Fructose 6-phosphate (R13199, EC 5.3.1.9). Catalysed by glucose-6-phosphate isomerase: SLA_1463.
(10) alpha-D-Glucose 6-phosphate <=> beta-D-Glucose 6-phosphate (R02739, EC 5.3.1.9). Catalysed by glucose-6-phosphate isomerase: SLA_1463.

Reaction sequence 4:
(1) Pyruvate <=> (S)-2-Acetolactate. (S)-2-Acetolactate + CO2 <=> 2 Pyruvate (R00226, EC 2.2.1.6). Catalysed by acetolactate synthase I/II/III large subunit: SLA_5408; acetolactate synthase I/III small subunit: SLA_3034, SLA_5409.
(2) (S)-2-Acetolactate <=> 3-Hydroxy-3-methyl-2-oxobutanoic acid (R05071, EC 1.1.1.86). Catalysed by ketol-acid reductoisomerase: SLA_5410.
(3) 3-Hydroxy-3-methyl-2-oxobutanoic acid => (R)-2,3-Dihydroxy-3-methylbutanoate. (R)-2,3-Dihydroxy-3-methylbutanoate + NADP+ <=> 3-Hydroxy-3-methyl-2-oxobutanoic acid + NADPH + H+ (R04440, EC 1.1.1.86). Catalysed by ketol-acid reductoisomerase: SLA_5410.
- Alternative to steps 2-3: (S)-2-Acetolactate => (R)-2,3-Dihydroxy-3-methylbutanoate. (R)-2,3-Dihydroxy-3-methylbutanoate + NADP+ <=> (S)-2-Acetolactate + NADPH + H+ (R04439, EC 1.1.1.86). Catalysed by ketol-acid reductoisomerase: SLA_5410.
(4) (R)-2,3-Dihydroxy-3-methylbutanoate <=> 3-Methyl-2-oxobutanoic acid. (R)-2,3-Dihydroxy-3-methylbutanoate <=> 3-Methyl-2-oxobutanoic acid + H2O (R04441, EC 4.2.1.9). Catalysed by dihydroxy-acid dehydratase: SLA_3271.
(5) 3-Methyl-2-oxobutanoic acid <=> L-Valine. L-Valine + 2-Oxoglutarate <=> 3-Methyl-2-oxobutanoic acid + L-Glutamate (R01214, EC 2.6.1.42). Catalysed by branched-chain amino acid aminotransferase: SLA_1045, SLA_5418.
(6) New starting compound: 2-Oxobutanoate <=> (S)-2-Aceto-2-hydroxybutanoate. Pyruvate + 2-Oxobutanoate <=> (S)-2-Aceto-2-hydroxybutanoate + CO2 (R08648, EC 2.2.1.6). Catalysed by acetolactate synthase I/II/III large subunit: SLA_5408; acetolactate synthase I/III small subunit: SLA_3034, SLA_5409.
(7) (S)-2-Aceto-2-hydroxybutanoate <=> (R)-3-Hydroxy-3-methyl-2-oxopentanoate (R05069, EC 1.1.1.86). Catalysed by ketol-acid reductoisomerase: SLA_5410.
(8) (R)-3-Hydroxy-3-methyl-2-oxopentanoate => (R)-2,3-Dihydroxy-3-methylpentanoate. (R)-2,3-Dihydroxy-3-methylpentanoate + NADP+ <=> (R)-3-Hydroxy-3-methyl-2-oxopentanoate + NADPH + H+ (R05068, EC 1.1.1.86). Catalysed by ketol-acid reductoisomerase: SLA_5410.
(9) (R)-2,3-Dihydroxy-3-methylpentanoate <=> (S)-3-Methyl-2-oxopentanoic acid. (R)-2,3-Dihydroxy-3-methylpentanoate <=> (S)-3-Methyl-2-oxopentanoic acid + H2O (R05070, EC 4.2.1.9). Catalysed by dihydroxy-acid dehydratase: SLA_3271.
(10) (S)-3-Methyl-2-oxopentanoic acid <=> L-Isoleucine. L-Isoleucine + 2-Oxoglutarate <=> (S)-3-Methyl-2-oxopentanoic acid + L-Glutamate (R02199, EC 2.6.1.42). Catalysed by branched-chain amino acid aminotransferase: SLA_1045, SLA_5418.

Reaction sequence 5:
(1) 5-Phospho-alpha-D-ribose 1-diphosphate + L-Glutamine <=> 5-Phosphoribosylamine. 5-Phosphoribosylamine + Diphosphate + L-Glutamate <=> L-Glutamine + 5-Phospho-alpha-D-ribose 1-diphosphate + H2O (R01072, EC 2.4.2.14). Catalysed by amidophosphoribosyltransferase: SLA_3924.
(2) 5-Phosphoribosylamine <=> 5'-Phosphoribosylglycinamide. ATP + 5-Phosphoribosylamine + Glycine <=> ADP + Orthophosphate + 5'-Phosphoribosylglycinamide (R04144, EC 6.3.4.13). Catalysed by phosphoribosylamine---glycine ligase: SLA_3912.
(3) 5'-Phosphoribosylglycinamide <=> 5'-Phosphoribosyl-N-formylglycinamide. 10-Formyltetrahydrofolate + 5'-Phosphoribosylglycinamide <=> Tetrahydrofolate + 5'-Phosphoribosyl-N-formylglycinamide (R04325, EC 2.1.2.2). Catalysed by phosphoribosylglycinamide formyltransferase 1: SLA_4675.
(4) 5'-Phosphoribosyl-N-formylglycinamide <=> 2-(Formamido)-N1-(5'-phosphoribosyl)acetamidine. ATP + 5'-Phosphoribosyl-N-formylglycinamide + L-Glutamine + H2O <=> ADP + Orthophosphate + 2-(Formamido)-N1-(5'-phosphoribosyl)acetamidine + L-Glutamate (R04463, EC 6.3.5.3). Catalysed by phosphoribosylformylglycinamidine synthase subunit PurS: SLA_3919; phosphoribosylformylglycinamidine synthase subunit PurQ / glutaminase: SLA_3920; phosphoribosylformylglycinamidine synthase subunit PurL: SLA_3921.
(5) 2-(Formamido)-N1-(5'-phosphoribosyl)acetamidine <=> Aminoimidazole ribotide. ATP + 2-(Formamido)-N1-(5'-phosphoribosyl)acetamidine <=> ADP + Orthophosphate + Aminoimidazole ribotide (R04208, EC 6.3.3.1). Catalysed by phosphoribosylformylglycinamidine cyclo-ligase: SLA_3925.
(6) Aminoimidazole ribotide <=> 5-Carboxyamino-1-(5-phospho-D-ribosyl)imidazole. ATP + Aminoimidazole ribotide + HCO3- <=> ADP + Orthophosphate + 5-Carboxyamino-1-(5-phospho-D-ribosyl)imidazole (R07404, EC 6.3.4.18). Catalysed by 5-(carboxyamino)imidazole ribonucleotide synthase: SLA_2783.
(7) 5-Carboxyamino-1-(5-phospho-D-ribosyl)imidazole <=> 1-(5-Phospho-D-ribosyl)-5-amino-4-imidazolecarboxylate (R07405, EC 5.4.99.18). Catalysed by 5-(carboxyamino)imidazole ribonucleotide mutase: SLA_2782.
(8) 1-(5-Phospho-D-ribosyl)-5-amino-4-imidazolecarboxylate <=> 1-(5'-Phosphoribosyl)-5-amino-4-(N-succinocarboxamide)-imidazole. ATP + 1-(5-Phospho-D-ribosyl)-5-amino-4-imidazolecarboxylate + L-Aspartate <=> ADP + Orthophosphate + 1-(5'-Phosphoribosyl)-5-amino-4-(N-succinocarboxamide)-imidazole (R04591, EC 6.3.2.6). Catalysed by phosphoribosylaminoimidazole-succinocarboxamide synthase: SLA_3915.
(9) 1-(5'-Phosphoribosyl)-5-amino-4-(N-succinocarboxamide)-imidazole <=> 1-(5'-Phosphoribosyl)-5-amino-4-imidazolecarboxamide. 1-(5'-Phosphoribosyl)-5-amino-4-(N-succinocarboxamide)-imidazole <=> Fumarate + 1-(5'-Phosphoribosyl)-5-amino-4-imidazolecarboxamide (R04559, EC 4.3.2.2). Catalysed by adenylosuccinate lyase: SLA_0757.
(10) 1-(5'-Phosphoribosyl)-5-amino-4-imidazolecarboxamide <=> 1-(5'-Phosphoribosyl)-5-formamido-4-imidazolecarboxamide. 10-Formyltetrahydrofolate + 1-(5'-Phosphoribosyl)-5-amino-4-imidazolecarboxamide <=> Tetrahydrofolate + 1-(5'-Phosphoribosyl)-5-formamido-4-imidazolecarboxamide (R04560, EC 2.1.2.3). Catalysed by phosphoribosylaminoimidazolecarboxamide formyltransferase / IMP cyclohydrolase: SLA_4676.
(11) 1-(5'-Phosphoribosyl)-5-formamido-4-imidazolecarboxamide <=> IMP. IMP + H2O <=> 1-(5'-Phosphoribosyl)-5-formamido-4-imidazolecarboxamide (R01127, EC 3.5.4.10). Catalysed by phosphoribosylaminoimidazolecarboxamide formyltransferase / IMP cyclohydrolase: SLA_4676.

Reaction sequence 6:
(1) alpha-D-Glucose <=> alpha-D-Glucose 6-phosphate. ATP + alpha-D-Glucose <=> ADP + alpha-D-Glucose 6-phosphate (R01786, EC 2.7.1.2). Catalysed by glucokinase: SLA_0574, SLA_1720, SLA_4113, SLA_6201. Alternatively: Polyphosphate + alpha-D-Glucose <=> Polyphosphate + alpha-D-Glucose 6-phosphate (R02189, EC 2.7.1.63). Catalysed by polyphosphate glucokinase: SLA_4909.
(2) alpha-D-Glucose 6-phosphate <=> D-Fructose 6-phosphate. Reaction R13199 (SLA_1463), as in step 9 of reaction sequence 3.
(3) D-Fructose 6-phosphate <=> D-Fructose 1,6-bisphosphate. ATP + D-Fructose 6-phosphate <=> ADP + D-Fructose 1,6-bisphosphate (R00756, EC 2.7.1.11). Catalysed by ATP-dependent phosphofructokinase / diphosphate-dependent phosphofructokinase: SLA_0727, SLA_5309.
(4) D-Fructose 1,6-bisphosphate <=> Glycerone phosphate + D-Glyceraldehyde 3-phosphate (R01068, EC 4.1.2.13). Catalysed by fructose-bisphosphate aldolase, class II: SLA_3477, SLA_4110.
(5) Glycerone phosphate <=> D-Glyceraldehyde 3-phosphate. D-Glyceraldehyde 3-phosphate <=> Glycerone phosphate (R01015, EC 5.3.1.1). Catalysed by triosephosphate isomerase (TIM): SLA_1466.
(6) D-Glyceraldehyde 3-phosphate <=> 3-Phospho-D-glyceroyl phosphate. D-Glyceraldehyde 3-phosphate + Orthophosphate + NAD+ <=> 3-Phospho-D-glyceroyl phosphate + NADH + H+ (R01061, EC 1.2.1.12). Catalysed by glyceraldehyde 3-phosphate dehydrogenase (phosphorylating): SLA_1468, SLA_6089.
(7) 3-Phospho-D-glyceroyl phosphate <=> 3-Phospho-D-glycerate. ATP + 3-Phospho-D-glycerate <=> ADP + 3-Phospho-D-glyceroyl phosphate (R01512, EC 2.7.2.3). Catalysed by phosphoglycerate kinase: SLA_1467.
(8) 3-Phospho-D-glycerate <=> 2-Phospho-D-glycerate. 2-Phospho-D-glycerate <=> 3-Phospho-D-glycerate (R01518, EC 5.4.2.11). Catalysed by 2,3-bisphosphoglycerate-dependent phosphoglycerate mutase: SLA_4064.
(9) 2-Phospho-D-glycerate <=> Phosphoenolpyruvate. 2-Phospho-D-glycerate <=> Phosphoenolpyruvate + H2O (R00658, EC 4.2.1.11). Catalysed by enolase 1/2/3: SLA_2824.
(10) Phosphoenolpyruvate <=> Pyruvate. ATP + Pyruvate <=> ADP + Phosphoenolpyruvate (R00200, EC 2.7.1.40). Catalysed by pyruvate kinase: SLA_1536, SLA_5306.

Reaction sequence 7:
(1) 5-Phospho-alpha-D-ribose 1-diphosphate <=> 1-(5-Phospho-D-ribosyl)-ATP. 1-(5-Phospho-D-ribosyl)-ATP + Diphosphate <=> ATP + 5-Phospho-alpha-D-ribose 1-diphosphate (R01071, EC 2.4.2.17). Catalysed by ATP phosphoribosyltransferase: SLA_0942.
(2) 1-(5-Phospho-D-ribosyl)-ATP <=> Phosphoribosyl-AMP. 1-(5-Phospho-D-ribosyl)-ATP + H2O <=> Phosphoribosyl-AMP + Diphosphate (R04035, EC 3.6.1.31). Catalysed by phosphoribosyl-ATP pyrophosphohydrolase: SLA_0943.
(3) Phosphoribosyl-AMP <=> 5-(5-Phospho-D-ribosylaminoformimino)-1-(5-phosphoribosyl)-imidazole-4-carboxamide. Phosphoribosyl-AMP + H2O <=> 5-(5-Phospho-D-ribosylaminoformimino)-1-(5-phosphoribosyl)-imidazole-4-carboxamide (R04037, EC 3.5.4.19). Catalysed by phosphoribosyl-AMP cyclohydrolase: SLA_1630.
(4) 5-(5-Phospho-D-ribosylaminoformimino)-1-(5-phosphoribosyl)-imidazole-4-carboxamide <=> N-(5'-Phospho-D-1'-ribulosylformimino)-5-amino-1-(5''-phospho-D-ribosyl)-4-imidazolecarboxamide (R04640, EC 5.3.1.16). Catalysed by phosphoribosyl isomerase A: SLA_1636.
(5) N-(5'-Phospho-D-1'-ribulosylformimino)-5-amino-1-(5''-phospho-D-ribosyl)-4-imidazolecarboxamide <=> D-erythro-1-(Imidazol-4-yl)glycerol 3-phosphate. N-(5'-Phospho-D-1'-ribulosylformimino)-5-amino-1-(5''-phospho-D-ribosyl)-4-imidazolecarboxamide + L-Glutamine <=> D-erythro-1-(Imidazol-4-yl)glycerol 3-phosphate + 1-(5'-Phosphoribosyl)-5-amino-4-imidazolecarboxamide + L-Glutamate (R04558, EC 4.3.2.10). Catalysed by imidazole glycerol-phosphate synthase subunit HisF: SLA_1634; imidazole glycerol-phosphate synthase subunit HisH: SLA_1637.
(6) D-erythro-1-(Imidazol-4-yl)glycerol 3-phosphate <=> 3-(Imidazol-4-yl)-2-oxopropyl phosphate. D-erythro-1-(Imidazol-4-yl)glycerol 3-phosphate <=> 3-(Imidazol-4-yl)-2-oxopropyl phosphate + H2O (R03457, EC 4.2.1.19). Catalysed by imidazoleglycerol-phosphate dehydratase: SLA_1639.
(7) 3-(Imidazol-4-yl)-2-oxopropyl phosphate <=> L-Histidinol phosphate. L-Histidinol phosphate + 2-Oxoglutarate <=> 3-(Imidazol-4-yl)-2-oxopropyl phosphate + L-Glutamate (R03243, EC 2.6.1.9). Catalysed by histidinol-phosphate aminotransferase: SLA_1410, SLA_1640, SLA_3740, SLA_3877, SLA_6905.
(8) L-Histidinol phosphate <=> L-Histidinol. L-Histidinol phosphate + H2O <=> L-Histidinol + Orthophosphate (R03013, EC 3.1.3.15). Catalysed by histidinol-phosphatase: SLA_5047.
(9) L-Histidinol <=> L-Histidinal. L-Histidinol + NAD+ <=> L-Histidinal + NADH + H+ (R03012, EC 1.1.1.23). Catalysed by histidinol dehydrogenase: SLA_1641.
(10) L-Histidinal <=> L-Histidine. L-Histidinal + H2O + NAD+ <=> L-Histidine + NADH + H+ (R01163, EC 1.1.1.23). Catalysed by histidinol dehydrogenase: SLA_1641.

Reaction sequence 8:
(1) L-Aspartate <=> 4-Phospho-L-aspartate. ATP + L-Aspartate <=> ADP + 4-Phospho-L-aspartate (R00480, EC 2.7.2.4). Catalysed by aspartate kinase: SLA_3437.
(2) 4-Phospho-L-aspartate <=> L-Aspartate 4-semialdehyde. L-Aspartate 4-semialdehyde + Orthophosphate + NADP+ <=> 4-Phospho-L-aspartate + NADPH + H+ (R02291, EC 1.2.1.11). Catalysed by aspartate-semialdehyde dehydrogenase: SLA_2322.
(3) L-Aspartate 4-semialdehyde <=> (2S,4S)-4-Hydroxy-2,3,4,5-tetrahydrodipicolinate. L-Aspartate 4-semialdehyde + Pyruvate <=> (2S,4S)-4-Hydroxy-2,3,4,5-tetrahydrodipicolinate + H2O (R10147, EC 4.3.3.7). Catalysed by 4-hydroxy-tetrahydrodipicolinate synthase: SLA_0057, SLA_5610, SLA_5848.
(4) (2S,4S)-4-Hydroxy-2,3,4,5-tetrahydrodipicolinate <=> 2,3,4,5-Tetrahydrodipicolinate. 2,3,4,5-Tetrahydrodipicolinate + NAD+ + H2O <=> (2S,4S)-4-Hydroxy-2,3,4,5-tetrahydrodipicolinate + NADH + H+ (R04198, EC 1.17.1.8). Catalysed by 4-hydroxy-tetrahydrodipicolinate reductase: SLA_5605. Alternatively: 2,3,4,5-Tetrahydrodipicolinate + NADP+ + H2O <=> (2S,4S)-4-Hydroxy-2,3,4,5-tetrahydrodipicolinate + NADPH + H+ (R04199, EC 1.17.1.8). Catalysed by 4-hydroxy-tetrahydrodipicolinate reductase: SLA_5605.
(5) 2,3,4,5-Tetrahydrodipicolinate <=> N-Succinyl-2-L-amino-6-oxoheptanedioate. Succinyl-CoA + 2,3,4,5-Tetrahydrodipicolinate + H2O <=> CoA + N-Succinyl-2-L-amino-6-oxoheptanedioate (R04365, EC 2.3.1.117). Catalysed by 2,3,4,5-tetrahydropyridine-2,6-dicarboxylate N-succinyltransferase: SLA_1436.
(6) N-Succinyl-2-L-amino-6-oxoheptanedioate <=> N-Succinyl-LL-2,6-diaminoheptanedioate. N-Succinyl-LL-2,6-diaminoheptanedioate + 2-Oxoglutarate <=> N-Succinyl-2-L-amino-6-oxoheptanedioate + L-Glutamate (R04475, EC 2.6.1.17). Catalysed by acetylornithine/N-succinyldiaminopimelate aminotransferase: SLA_1087; N-succinyldiaminopimelate aminotransferase: SLA_3484.
(7) N-Succinyl-LL-2,6-diaminoheptanedioate <=> LL-2,6-Diaminoheptanedioate. N-Succinyl-LL-2,6-diaminoheptanedioate + H2O <=> Succinate + LL-2,6-Diaminoheptanedioate (R02734, EC 3.5.1.18). Catalysed by succinyl-diaminopimelate desuccinylase: SLA_4964.
(8) LL-2,6-Diaminoheptanedioate <=> meso-2,6-Diaminoheptanedioate (R02735, EC 5.1.1.7). Catalysed by diaminopimelate epimerase: SLA_5657.
(9) meso-2,6-Diaminoheptanedioate <=> L-Lysine. meso-2,6-Diaminoheptanedioate <=> L-Lysine + CO2 (R00451, EC 4.1.1.20). Catalysed by diaminopimelate decarboxylase: SLA_2802, SLA_5194, SLA_6090.

Reaction sequence 9:
(1) Cob(II)yrinate a,c diamide <=> Adenosyl cobyrinate a,c diamide. 2 ATP + 2 Cob(II)yrinate a,c diamide + [Reduced NADPH---hemoprotein reductase] <=> 2 Triphosphate + 2 Adenosyl cobyrinate a,c diamide + [Oxidized NADPH---hemoprotein reductase] (R12184, EC 2.5.1.17). Catalysed by cob(I)alamin adenosyltransferase: SLA_5257; cob(I)alamin adenosyltransferase: SLA_1407.
(2) Adenosyl cobyrinate a,c diamide <=> Adenosyl cobyrinate hexaamide. Adenosyl cobyrinate a,c diamide + 4 L-Glutamine + 4 ATP + 4 H2O <=> Adenosyl cobyrinate hexaamide + 4 L-Glutamate + 4 Orthophosphate + 4 ADP (R05225, EC 6.3.5.10). Catalysed by adenosylcobyric acid synthase: SLA_1405.
(3) Adenosyl cobyrinate hexaamide <=> Adenosyl cobinamide. ATP + Adenosyl cobyrinate hexaamide + (R)-1-Aminopropan-2-ol <=> ADP + Orthophosphate + Adenosyl cobinamide (R07302, EC 6.3.1.10). Catalysed by adenosylcobinamide-phosphate synthase: SLA_1404.
(4) Adenosyl cobinamide <=> Adenosyl cobinamide phosphate. Adenosyl cobinamide + ATP <=> Adenosyl cobinamide phosphate + ADP (R05221, EC 2.7.1.156). Catalysed by adenosylcobinamide kinase / adenosylcobinamide-phosphate guanylyltransferase: SLA_1762. Alternatively: Adenosyl cobinamide + GTP <=> Adenosyl cobinamide phosphate + GDP (R06558, EC 2.7.1.156). Catalysed by adenosylcobinamide kinase / adenosylcobinamide-phosphate guanylyltransferase: SLA_1762.
- Alternative to steps 3-4: Adenosyl cobyrinate hexaamide <=> Adenosyl cobinamide phosphate. Adenosyl cobyrinate hexaamide + D-1-Aminopropan-2-ol O-phosphate + ATP <=> Adenosyl cobinamide phosphate + ADP + Orthophosphate (R06529, EC 6.3.1.10). Catalysed by adenosylcobinamide-phosphate synthase: SLA_1404.
(5) Adenosyl cobinamide phosphate <=> Adenosine-GDP-cobinamide. Adenosyl cobinamide phosphate + GTP <=> Adenosine-GDP-cobinamide + Diphosphate (R05222, EC 2.7.7.62). Catalysed by adenosylcobinamide kinase / adenosylcobinamide-phosphate guanylyltransferase: SLA_1762.
(6) New starting compound: Dimethylbenzimidazole <=> N1-(5-Phospho-alpha-D-ribosyl)-5,6-dimethylbenzimidazole. Nicotinate D-ribonucleotide + Dimethylbenzimidazole <=> Nicotinate + N1-(5-Phospho-alpha-D-ribosyl)-5,6-dimethylbenzimidazole + H+ (R04148, EC 2.4.2.21). Catalysed by nicotinate-nucleotide--dimethylbenzimidazole phosphoribosyltransferase: SLA_1060, SLA_1763.
(7) N1-(5-Phospho-alpha-D-ribosyl)-5,6-dimethylbenzimidazole <=> alpha-Ribazole. N1-(5-Phospho-alpha-D-ribosyl)-5,6-dimethylbenzimidazole + H2O <=> alpha-Ribazole + Orthophosphate (R04594, EC 3.1.3.73). Catalysed by ribonuclease H / adenosylcobalamin/alpha-ribazole phosphatase: SLA_1900.

Name of this pathway: Metabolic pathways - Streptomyces laurentii
KEGG pathway slau01100
Class: Pathway map
